Biotin metabolism in Xanthomonas oryzae pv. oryzae (strain PXO99A)
Subsystem of Path2Models BMID000000140806, a genome-scale metabolic model of Xanthomonas oryzae pv. oryzae (strain PXO99A). It holds 15 reactions and 15 genes.
The model assigns no subsystems; reactions are grouped by the KEGG pathway of their KEGG reaction, so a group may be only a fragment of its pathway. Arrows are two-way because the pipeline did not curate directions.

1. Biotinyl-5'-AMP:apo-[carboxylase] ligase (AMP-forming), EC 6.3.4.10, 6.3.4.11, 6.3.4.15, 6.3.4.9
   H(+) + AMP + Holo-[carboxylase] ⇌ biotinyl-5'-AMP + Apo-[carboxylase]  (intracellular)
   Genes: PXO_02842

2. biotin:CoA ligase (AMP-forming), EC 6.2.1.11, 6.3.4.10, 6.3.4.11, 6.3.4.15, 6.3.4.9
   H(+) + ATP + biotin ⇌ diphosphate(3-) + biotinyl-5'-AMP  (intracellular)
   Genes: PXO_02842

3. 7,8-Diaminononanoate:carbon-dioxide cyclo-ligase, EC 6.3.3.3
   3 H(+) + dethiobiotin(1-) + ADP + phosphate ⇌ 7,8-diaminononanoate cation + CO(2) + ATP  (intracellular)
   Genes: PXO_03143

4. 6-Carboxyhexanoyl-CoA:L-alanine C-carboxyhexanoyltransferase (decarboxylating), EC 2.3.1.47
   H(+) + L-alanine zwitterion + pimeloyl-CoA(5-) ⇌ 8-amino-7-oxononanoic acid zwitterion + CoA + CO(2)  (intracellular)
   Genes: PXO_02875

5. S-Adenosyl-L-methionine:8-amino-7-oxononanoate aminotransferase, EC 2.6.1.62
   8-amino-7-oxononanoic acid zwitterion + S-adenosyl-L-methionine ⇌ 7,8-diaminononanoate cation + S-adenosyl-4-methylthio-2-oxobutanoate  (intracellular)
   Genes: PXO_01647

6. RXN-11484.c, EC 2.3.1.47
   8-amino-7-oxononanoic acid zwitterion + CO(2) + holo-[acyl-carrier protein] ⇌ Pimelyl-[acyl-carrier protein] + L-alanine zwitterion  (intracellular)
   Genes: PXO_02875

7. pimelyl-[acyl-carrier protein] methyl ester hydrolase, EC 3.1.1.85
   Pimelyl-[acyl-carrier protein] + methanol ⇌ Pimelyl-[acyl-carrier protein] methyl ester + H2O  (intracellular)
   Genes: PXO_03628

8. glutaryl-[acp]-methyl-ester:malonyl-[acyl-carrier protein] C-acyltransferase (decarboxylating), EC 2.3.1.179, 2.3.1.41
   CO(2) + holo-[acyl-carrier protein] + 3-Ketopimeloyl-[acp] methyl ester ⇌ carboxyacetyl-[acyl-carrier protein] + Glutaryl-[acp] methyl ester  (intracellular)
   Genes: PXO_02883 or PXO_03137 or PXO_02711

9. S-adenosyl-L-methionine:malonyl-CoA O-methyltransferase, EC 2.1.1.197
   H(+) + S-adenosyl-L-homocysteine + Malonyl-[acp] methyl ester ⇌ S-adenosyl-L-methionine + carboxyacetyl-[acyl-carrier protein]  (intracellular)
   Genes: PXO_00196 or PXO_03630

10. dethiobiotin:sulfur sulfurtransferase, EC 2.8.1.6
   2 H(+) + dethiobiotin(1-) + 2 S-adenosyl-L-methionine + 2 e(-) + a sulfur acceptor ⇌ biotin + 2 5'-deoxyadenosine + 2 L-methionine zwitterion  (intracellular)
   Genes: PXO_02874

11. malonyl-[acyl-carrier protein]-methyl-ester:malonyl-[acyl-carrier protein] C-acyltransferase, EC 2.3.1.179, 2.3.1.41
   CO(2) + holo-[acyl-carrier protein] + 3-Ketoglutaryl-[acp] methyl ester ⇌ carboxyacetyl-[acyl-carrier protein] + Malonyl-[acp] methyl ester  (intracellular)
   Genes: PXO_02883 or PXO_03137 or PXO_02711

12. 3-hydroxyglutaryl-[acp]-methyl-ester:NADP+ oxidoreductase, EC 1.1.1.100
   H(+) + NADPH + 3-Ketoglutaryl-[acp] methyl ester ⇌ NADP(+) + 3-Hydroxyglutaryl-[acp] methyl ester  (intracellular)
   Genes: PXO_02709 or PXO_02878 or PXO_03629

13. 3-hydroxyglutaryl-[acp]-methyl-ester hydro-lyase, EC 4.2.1.59
   H2O + Enoylglutaryl-[acp] methyl ester ⇌ 3-Hydroxyglutaryl-[acp] methyl ester  (intracellular)
   Genes: PXO_01118

14. 3-hydroxypimeloyl-[acp]-methyl-ester:NADP+ oxidoreductase, EC 1.1.1.100
   H(+) + NADPH + 3-Ketopimeloyl-[acp] methyl ester ⇌ NADP(+) + 3-Hydroxypimeloyl-[acp] methyl ester  (intracellular)
   Genes: PXO_02709 or PXO_02878 or PXO_03629

15. 3-hydroxypimeloyl-[acp]-methyl-ester hydro-lyase, EC 4.2.1.59
   H2O + Enoylpimeloyl-[acp] methyl ester ⇌ 3-Hydroxypimeloyl-[acp] methyl ester  (intracellular)
   Genes: PXO_01118

Genes: PXO_02842, PXO_02874, PXO_03143, PXO_01647, PXO_02875, PXO_03628, PXO_00196, PXO_03630, PXO_02709, PXO_02878, PXO_03629, PXO_01118, PXO_02883, PXO_03137, PXO_02711